One subsystem of AGORA2 Cutibacterium acnes HL083PA1, a genome-scale metabolic model of Cutibacterium acnes HL083PA1, version 2.01: 72 reactions and 46 genes.

reaction | equation | compartment | EC | gene rule | PMID
2,3-Cyclic UMP 3-nucleotidohydrolase | 2,3-cyclic UMP(1-) + Water → 3-UMP(2-) + proton | cytosol | 3.1.4.16 | HMPREF9585_RS03915 | -
2,3-Cyclic CMP 3-nucleotidohydrolase | 2,3-Cyclic CMP + Water → 3-cmp + proton | cytosol | 3.1.4.16 | HMPREF9585_RS03915 | -
2,3-Cyclic AMP 3-nucleotidohydrolase | 2,3-Cyclic AMP + Water → 3-AMP(2-) + proton | cytosol | 3.1.4.16 | HMPREF9585_RS03915 | -
2,3-Cyclic GMP 3-nucleotidohydrolase | 2,3-Cyclic GMP + Water → 3-GMP + proton | cytosol | 3.1.4.16 | HMPREF9585_RS03915 | -
Adenylate Kinase | AMP + ATP ⇌ 2 ADP | cytosol | 2.7.4.3 | 765087.3.1609_17.peg | -
Adentylate Kinase (GTP) | AMP + GTP ⇌ ADP + GDP | cytosol | 2.7.4.10, 2.7.4.4 | 765087.3.1609_17.peg | -
Adenylate Cyclase | ATP → 3,5-cyclic AMP(1-) + Diphosphate | cytosol | 4.6.1.1 | HMPREF9585_RS07180 or HMPREF9585_RS07180 | -
ADPribose Diphosphatase | ADPribose + Water → AMP + 2 proton + alpha-D-Ribose 5-phosphate | cytosol | 3.6.1.13 | HMPREF9585_RS00070 or WP_002516495.1 | -
Adenylosuccinate Synthase | L-aspartate + GTP + IMP → N6-(1,2-Dicarboxyethyl)-AMP + GDP + 2 proton + hydrogenphosphate | cytosol | 6.3.4.4 | 765087.3.1429.peg | -
3, 5-Bisphosphate Nucleotidase | Water + adenosine 3,5-bismonophosphate(4-) → AMP + hydrogenphosphate | cytosol | 3.1.3.7, 3.1.3.97 | - | -
ATPcytidine 5-Phosphotransferase | ATP + Cytidine → ADP + CMP + proton | cytosol | 2.7.1.213, 2.7.1.48 | WP_002515978.1 | -
cytidine kinase (GTP) | Cytidine + GTP → CMP + GDP + proton | cytosol | 2.7.1.213, 2.7.1.48 | WP_002515978.1 | -
Cytidylate Kinase (CMP) | ATP + CMP ⇌ ADP + CDP | cytosol | 2.7.4.14, 2.7.4.25 | HMPREF9585_RS00840 or WP_002516760.1 | -
adenylate kinase (CTP) | AMP + CTP ⇌ ADP + CDP | cytosol | - | 765087.3.1609_17.peg | -
Nucleoside-Diphosphate Kinase (ATP:CDP) | ATP + CDP ⇌ ADP + CTP | cytosol | 2.7.4.6 | HMPREF9585_RS02675 or WP_002515614.1 | -
ribonucleoside-triphosphate reductase (CTP) | CTP + Reduced thioredoxin → dCTP + Water + Oxidized thioredoxin | cytosol | 1.17.4.2 | HMPREF9585_RS03960 | -
adenylate kinase (dCTP) | AMP + dCTP ⇌ ADP + dCDP | cytosol | - | 765087.3.1609_17.peg | -
Cytidylate Kinase (dCMP) | ATP + dCMP ⇌ ADP + dCDP | cytosol | 2.7.4.13, 2.7.4.14, 2.7.4.25 | HMPREF9585_RS00840 or WP_002516760.1 | -
Nucleoside-Diphosphate Kinase (ATP:dCDP) | ATP + dCDP ⇌ ADP + dCTP | cytosol | 2.7.4.6 | HMPREF9585_RS02675 or WP_002515614.1 | -
Ribonucleoside-Diphosphate Reductase (CDP) | CDP + Reduced thioredoxin → dCDP + Water + Oxidized thioredoxin | cytosol | 1.17.4.1 | HMPREF9585_RS04045 or HMPREF9585_RS04050 | -
Deoxyguanylate Kinase (dGMP:ATP) | ATP + dGMP ⇌ ADP + dGDP | cytosol | 2.7.4.12, 2.7.4.13, 2.7.4.8 | (HMPREF9585_RS00935 or WP_002516820.1) or (WP_002516820.1 or HMPREF9585_RS00935) | -
adenylate kinase (dGTP) | AMP + dGTP ⇌ ADP + dGDP | cytosol | - | 765087.3.1609_17.peg | -
Nucleoside-Diphosphate Kinase (ATP:dGDP) | ATP + dGDP ⇌ ADP + dGTP | cytosol | 2.7.4.6 | HMPREF9585_RS02675 or WP_002515614.1 | -
Nucleoside triphosphate tripolyhydrolase | dGTP + Water → Deoxyguanosine + triphosphate(5-) | cytosol | 3.1.5.1 | WP_002520457.1 | -
adenylate kinase (Inorganic triphosphate) | AMP + triphosphate(5-) ⇌ ADP + Diphosphate | cytosol | 2.7.4.3 | HMPREF9585_RS03750 or WP_002515951.1 | -
Deoxyuridine Kinase (ATP:Deoxyuridine) | ATP + Deoxyuridine → ADP + dUMP + proton | cytosol | 2.7.1.145, 2.7.1.21 | WP_002518996.1 or HMPREF9585_RS01640 | -
Thymidylate Synthase | dUMP + 5,10-Methylenetetrahydrofolate → 7,8-Dihydrofolate + dTMP | cytosol | 2.1.1.45 | 765087.3.11_20.peg | -
DTMP Kinase | ATP + dTMP → ADP + dTDP | cytosol | 2.7.4.12, 2.7.4.13, 2.7.4.9 | HMPREF9585_RS06910 or WP_002517149.1 | -
adenylate kinase (dTTP) | AMP + dTTP ⇌ ADP + dTDP | cytosol | - | 765087.3.1609_17.peg | -
Nucleoside-Diphosphate Kinase (ATP:dTDP) | ATP + dTDP ⇌ ADP + dTTP | cytosol | 2.7.4.6 | HMPREF9585_RS02675 or WP_002515614.1 | -
ATP:dUMP Phosphotransferase | ATP + dUMP ⇌ ADP + dUDP | cytosol | 3.2.1.18 | (WP_002516820.1 or HMPREF9585_RS00935) or WP_002517149.1 | -
adenylate kinase (dUTP) | AMP + dUTP ⇌ ADP + dUDP | cytosol | - | 765087.3.1609_17.peg | -
Nucleoside-Diphosphate Kinase (ATP:dUDP) | ATP + dUDP ⇌ ADP + dUTP | cytosol | 2.7.4.6 | HMPREF9585_RS02675 or WP_002515614.1 | -
Deoxyuridine Phosphorylase | Deoxyuridine + hydrogenphosphate ⇌ 2-Deoxy-D-ribose 1-phosphate + uracil | cytosol | 2.4.2.1, 2.4.2.2, 2.4.2.3, 2.4.2.4 | HMPREF9585_RS03240 or WP_002519602.1 | -
IMP Dehydrogenase | Water + IMP + Nicotinamide adenine dinucleotide → proton + Nicotinamide adenine dinucleotide - reduced + Xanthosine 5-phosphate | cytosol | 1.1.1.205 | 765087.3.1682_19.peg | -
GMP Synthase | ATP + L-glutamine + Water + Xanthosine 5-phosphate → AMP + L-glutamate + GMP + 2 proton + Diphosphate | cytosol | 6.3.5.2 | 765087.3.1677_17.peg or 765087.3.1678_18.peg or 765087.3.667_17.peg | -
Guanylate Kinase (GMP:ATP) | ATP + GMP ⇌ ADP + GDP | cytosol | 2.7.4.8 | (WP_002516820.1 or HMPREF9585_RS00935) or (WP_002516820.1 or HMPREF9585_RS00935) | -
guanylate kinase (GMPdATP) | dATP + GMP ⇌ dADP + GDP | cytosol | 2.7.4.8 | HMPREF9585_RS00935 or WP_002516820.1 | -
adenylate kinase (dATP) | AMP + dATP ⇌ ADP + dADP | cytosol | - | 765087.3.1609_17.peg | -
Nucleoside-Diphosphate Kinase (ATP:dADP) | ATP + dADP ⇌ ADP + dATP | cytosol | 2.7.4.6 | HMPREF9585_RS02675 or WP_002515614.1 | -
ATP:AMP Phosphotransferase Ec:2.7.4.11 | ATP + dAMP(2-) ⇌ ADP + dADP | cytosol | 2.7.4.11 | HMPREF9585_RS03750 or WP_002515951.1 | -
5-Nucleotidase (GMP) | GMP + Water → Guanosine + hydrogenphosphate | cytosol | 3.1.3.5 | HMPREF9585_RS04160 or HMPREF9585_RS04170 or HMPREF9585_RS04165 | -
Guanosine ribohydrolase | Guanosine + Water → Guanine + D-ribose | cytosol | 3.2.2.1 | HMPREF9585_RS04260 | -
Guanosine Aminohydrolase | Guanosine + Water + proton ⇌ Ammonium + xanthosine | cytosol | 3.5.4.15 | HMPREF9585_RS01250 or WP_002520514.1 | -
Purine-Nucleoside Phosphorylase (Xanthosine) | hydrogenphosphate + xanthosine ⇌ alpha-D-Ribose 1-phosphate + Xanthine | cytosol | 2.4.2.-, 2.4.2.1 | HMPREF9585_RS03240 or WP_002519602.1 | -
Purine-Nucleoside Phosphorylase (Adenosine) | Adenosine + hydrogenphosphate ⇌ Adenine + alpha-D-Ribose 1-phosphate | cytosol | 2.4.2.1 | HMPREF9585_RS03240 or WP_002519602.1 | -
Xanthosine hydrolase | Water + xanthosine → D-ribose + Xanthine | cytosol | 3.2.2.8 | HMPREF9585_RS04260 | -
5-Nucleotidase (XMP) | Water + Xanthosine 5-phosphate → hydrogenphosphate + xanthosine | cytosol | 3.1.3.5 | HMPREF9585_RS04160 or HMPREF9585_RS04170 or HMPREF9585_RS04165 | -
Inosine hydrolase | Water + Inosine → Hypoxanthine + D-ribose | cytosol | 3.2.2.8 | HMPREF9585_RS04260 | -
Nucleoside-Diphosphate Kinase (ATP:GDP) | ATP + GDP ⇌ ADP + GTP | cytosol | 2.7.4.6 | HMPREF9585_RS02675 or WP_002515614.1 | -
Nucleoside-Diphosphate Kinase (ATP:DIDP) | ATP + dIDP ⇌ ADP + dITP(4-) | cytosol | 2.7.4.6 | WP_002515614.1 | -
Nucleoside-Diphosphate Kinase (ATP:UDP) | ATP + UDP ⇌ ADP + UTP | cytosol | 2.7.4.6 | 765087.3.1849_16.peg | -
CTP Synthase (NH3) | ATP + Ammonium + UTP → ADP + CTP + 2 proton + hydrogenphosphate | cytosol | 6.3.4.2 | HMPREF9585_RS00065 or (HMPREF9585_RS04685 or WP_002516335.1) | -
UTPcytidine 5-phosphotransferase | Cytidine + UTP → CMP + proton + UDP | cytosol | 2.7.1.48 | WP_002515978.1 | -
ribonucleoside-triphosphate reductase (UTP) | Reduced thioredoxin + UTP → dUTP + Water + Oxidized thioredoxin | cytosol | 1.17.4.2 | HMPREF9585_RS03960 | -
Uridine triphosphate:AMP phosphotransferase | AMP + UTP ⇌ ADP + UDP | cytosol | 2.7.4.10 | 765087.3.1609_17.peg | -
ATP:nucleoside-phosphate phosphotransferase | ATP + Nucleoside phosphate ⇌ ADP + Nucleoside diphosphate | cytosol | - | HMPREF9585_RS00935 or WP_002516820.1 | -
5-Nucleotidase (dAMP) | dAMP(2-) + Water → 2-deoxyadenosine + hydrogenphosphate | cytosol | 3.1.3.5, 3.1.3.89 | HMPREF9585_RS04160 or HMPREF9585_RS04165 or HMPREF9585_RS04170 | -
Deoxyadenosine Deaminase | 2-deoxyadenosine + Water + proton → Deoxyinosine + Ammonium | cytosol | 3.5.4.4 | HMPREF9585_RS03200 or WP_002519568.1 | -
5-Nucleotidase (AMP) | AMP + Water → Adenosine + hydrogenphosphate | cytosol | 3.1.3.5 | HMPREF9585_RS04170 or HMPREF9585_RS04165 or HMPREF9585_RS04160 | -
Adenosine Kinase | Adenosine + ATP → ADP + AMP + proton | cytosol | 2.7.1.20, 2.7.1.74 | HMPREF9585_RS02825 or WP_002519108.1 | -
5-Nucleotidase (dGMP) | dGMP + Water → Deoxyguanosine + hydrogenphosphate | cytosol | 3.1.3.5, 3.1.3.89 | HMPREF9585_RS04170 or HMPREF9585_RS04165 or HMPREF9585_RS04160 | -
Ribonucleoside-Diphosphate Reductase (ADP) | ADP + Reduced thioredoxin → dADP + Water + Oxidized thioredoxin | cytosol | 1.17.4.1 | HMPREF9585_RS04045 or HMPREF9585_RS04050 | -
Ribonucleoside-Diphosphate Reductase (GDP) | GDP + Reduced thioredoxin → dGDP + Water + Oxidized thioredoxin | cytosol | 1.17.4.1 | HMPREF9585_RS04045 or HMPREF9585_RS04050 | -
Ribonucleoside-Diphosphate Reductase (UDP) | Reduced thioredoxin + UDP → dUDP + Water + Oxidized thioredoxin | cytosol | 1.17.4.1 | HMPREF9585_RS04045 or HMPREF9585_RS04050 | -
ribonucleoside-triphosphate reductase (ATP) | ATP + Reduced thioredoxin → dATP + Water + Oxidized thioredoxin | cytosol | 1.17.4.2 | HMPREF9585_RS03960 | -
ribonucleoside-triphosphate reductase (GTP) | GTP + Reduced thioredoxin → dGTP + Water + Oxidized thioredoxin | cytosol | 1.17.4.2 | HMPREF9585_RS03960 | -
Sulfate Adenylyltransferase | ATP + proton + sulfate → 5-adenylyl sulfate(2-) + Diphosphate | cytosol | 2.7.7.4 | 765087.3.1209_11.peg or 765087.3.1211_4.peg | -
Thymidine Kinase (ATP:Thymidine) | ATP + Thymidine → ADP + dTMP + proton | cytosol | 2.7.1.145, 2.7.1.21 | WP_002518996.1 or HMPREF9585_RS01640 | -
UMP Kinase | ATP + UMP ⇌ ADP + UDP | cytosol | 2.7.4.14, 2.7.4.22, 2.7.4.4 | (WP_002515951.1 or HMPREF9585_RS03750) or (HMPREF9585_RS00935 or WP_002516820.1) | -
ITPcytidine 5-phosphotransferase | Cytidine + ITP(3-) → CMP + proton + IDP(3-) | cytosol | 2.7.4.14 | HMPREF9585_RS00840 or WP_002516760.1 | -
Nucleoside-Diphosphate Kinase (ATP:IDP) | ATP + IDP(3-) ⇌ ADP + ITP(3-) | cytosol | 2.7.4.6 | HMPREF9585_RS02675 or WP_002515614.1 | -

Subsystem: Nucleotide interconversion